blankName (saracardoso/Metabolic_Models): Transport reactions (part 6 of 22)
Organism: Homo sapiens
4034 reactions and 586 genes.

- asparagine [cytosol] + Na+ [extracellular] + phenylalanine [extracellular] -> asparagine [extracellular] + Na+ [cytosol] + phenylalanine [cytosol]. MAR05687, encoded by SLC7A6. PMID 14770309, 14770310. MetaNetX MNXR105699. Closed in the default model.
- asparagine [extracellular] + leucine [cytosol] + Na+ [extracellular] -> asparagine [cytosol] + leucine [extracellular] + Na+ [cytosol]. MAR05761, encoded by SLC7A6. PMID 14770309, 14770310. MetaNetX MNXR105764. Closed in the default model.
- asparagine [cytosol] + Na+ [extracellular] + tyrosine [extracellular] -> asparagine [extracellular] + Na+ [cytosol] + tyrosine [cytosol]. MAR05702, encoded by SLC7A6. PMID 14770309, 14770310. MetaNetX MNXR105714. Closed in the default model.
- asparagine [extracellular] + Na+ [extracellular] + proline [cytosol] -> asparagine [cytosol] + Na+ [cytosol] + proline [extracellular]. MAR05762, encoded by SLC7A6. PMID 14770309, 14770310. MetaNetX MNXR105765. Closed in the default model.
- asparagine [cytosol] + cysteine [extracellular] + Na+ [extracellular] -> asparagine [extracellular] + cysteine [cytosol] + Na+ [cytosol]. MAR05717, encoded by SLC7A6 or SLC1A5 or SLC1A4. PMID 14770309, 14770310. MetaNetX MNXR96989. Closed in the default model.
- asparagine [extracellular] + Na+ [extracellular] + valine [cytosol] -> asparagine [cytosol] + Na+ [cytosol] + valine [extracellular]. MAR05763, encoded by SLC7A6. PMID 14770309, 14770310. MetaNetX MNXR105766. Closed in the default model.
- asparagine [cytosol] + leucine [extracellular] + Na+ [extracellular] -> asparagine [extracellular] + leucine [cytosol] + Na+ [cytosol]. MAR05732, encoded by SLC7A6. PMID 14770309, 14770310. MetaNetX MNXR105739. Closed in the default model.
- asparagine [extracellular] + Na+ [extracellular] + threonine [cytosol] -> asparagine [cytosol] + Na+ [cytosol] + threonine [extracellular]. MAR05764, encoded by SLC7A6 or SLC1A5. PMID 14770309, 14770310. MetaNetX MNXR96062. Closed in the default model.
- asparagine [cytosol] + Na+ [extracellular] + proline [extracellular] -> asparagine [extracellular] + Na+ [cytosol] + proline [cytosol]. MAR05747, encoded by SLC7A6. PMID 14770309, 14770310. MetaNetX MNXR105754. Closed in the default model.
- asparagine [extracellular] + homoserine [cytosol] + Na+ [extracellular] -> asparagine [cytosol] + homoserine [extracellular] + Na+ [cytosol]. MAR05765, encoded by SLC7A6. PMID 14770309, 14770310. MetaNetX MNXR105767. Closed in the default model.
- asparagine [cytosol] + Na+ [extracellular] + valine [extracellular] -> asparagine [extracellular] + Na+ [cytosol] + valine [cytosol]. MAR05778, encoded by SLC7A6. PMID 14770309, 14770310. MetaNetX MNXR105780. Closed in the default model.
- asparagine [extracellular] + isoleucine [cytosol] + Na+ [extracellular] -> asparagine [cytosol] + isoleucine [extracellular] + Na+ [cytosol]. MAR05766, encoded by SLC7A6. PMID 14770309, 14770310. MetaNetX MNXR105768. Closed in the default model.
- asparagine [cytosol] + Na+ [extracellular] + threonine [extracellular] -> asparagine [extracellular] + Na+ [cytosol] + threonine [cytosol]. MAR05793, encoded by SLC7A6 or SLC1A5. PMID 14770309, 14770310. MetaNetX MNXR104836. Closed in the default model.
- asparagine [extracellular] + lysine [cytosol] + Na+ [extracellular] -> asparagine [cytosol] + lysine [extracellular] + Na+ [cytosol]. MAR05882, encoded by SLC7A6. PMID 14770309, 14770310. MetaNetX MNXR105878. Closed in the default model.
- asparagine [cytosol] + homoserine [extracellular] + Na+ [extracellular] -> asparagine [extracellular] + homoserine [cytosol] + Na+ [cytosol]. MAR05808, encoded by SLC7A6. PMID 14770309, 14770310. MetaNetX MNXR105805. Closed in the default model.
- asparagine [extracellular] + Na+ [extracellular] + ornithine [cytosol] -> asparagine [cytosol] + Na+ [cytosol] + ornithine [extracellular]. MAR05884, encoded by SLC7A6. PMID 14770309, 14770310. MetaNetX MNXR105880. Closed in the default model.
- asparagine [cytosol] + isoleucine [extracellular] + Na+ [extracellular] -> asparagine [extracellular] + isoleucine [cytosol] + Na+ [cytosol]. MAR05823, encoded by SLC7A6. PMID 14770309, 14770310. MetaNetX MNXR105820. Closed in the default model.
- asparagine [extracellular] + histidine [cytosol] + Na+ [extracellular] -> asparagine [cytosol] + histidine [extracellular] + Na+ [cytosol]. MAR05885, encoded by SLC7A6. PMID 14770309, 14770310. MetaNetX MNXR105881. Closed in the default model.
- asparagine [cytosol] + lysine [extracellular] -> asparagine [extracellular] + lysine [cytosol]. MAR05918, encoded by SLC7A9 and SLC7A6 and SLC3A1. PMID 14770309, 14770310. MetaNetX MNXR105914. Closed in the default model.
- asparagine [extracellular] + citrulline [cytosol] + Na+ [extracellular] -> asparagine [cytosol] + citrulline [extracellular] + Na+ [cytosol]. MAR05886, encoded by SLC7A6. PMID 14770309, 14770310. MetaNetX MNXR105882. Closed in the default model.
- asparagine [cytosol] + ornithine [extracellular] -> asparagine [extracellular] + ornithine [cytosol]. MAR05950, encoded by SLC7A9 and SLC7A6 and SLC3A1. PMID 14770309, 14770310. MetaNetX MNXR105944. Closed in the default model.
- asparagine [extracellular] + H+ [cytosol] + Na+ [extracellular] -> asparagine [cytosol] + H+ [extracellular] + Na+ [cytosol]. MAR06382, encoded by SLC38A5 or SLC38A1 or SLC38A2 or SLC38A4 or SLC6A14. PMID 12845534. MetaNetX MNXR96057. Closed in the default model.
- asparagine [cytosol] + histidine [extracellular] -> asparagine [extracellular] + histidine [cytosol]. MAR05966, encoded by SLC7A9 and SLC7A6 and SLC3A1. PMID 14770309, 14770310. MetaNetX MNXR105960. Closed in the default model.
- asparagine [extracellular] + chloride [extracellular] + 2 Na+ [extracellular] -> asparagine [cytosol] + chloride [cytosol] + 2 Na+ [cytosol]. Transport of L-Asparagine by Atb0 Transporter, encoded by SLC6A14. PMID 18195088. MetaNetX MNXR96053. Closed in the default model.
- asparagine [cytosol] -> asparagine [mitochondria]. MAR05096, no gene assigned. PMID 11452978. MetaNetX MNXR96069. Closed in the default model.
- asparagine [extracellular] + chloride [extracellular] + Na+ [extracellular] -> asparagine [cytosol] + chloride [cytosol] + Na+ [cytosol]. Asparagine Transport by B0At3, encoded by CLTRN and SLC6A18. Closed in the default model.
- glycine [extracellular] + histidine [cytosol] + Na+ [extracellular] -> glycine [cytosol] + histidine [extracellular] + Na+ [cytosol]. MAR05830, encoded by SLC7A6. PMID 14770309, 14770310. MetaNetX MNXR105827. Closed in the default model.
- glutamine [cytosol] + glycine [extracellular] <-> glutamine [extracellular] + glycine [cytosol]. MAR05459, encoded by SLC7A5. PMID 14770309, 14770310. MetaNetX MNXR105505.
- glutamine [extracellular] + Na+ [extracellular] -> glutamine [cytosol] + Na+ [cytosol]. MAR05308, encoded by SLC6A15 or SLC1A5 or SLC38A1 or SLC38A2 or SLC38A4 or SLC6A19 or SLC6A14. PMID 12845534, 10823827, 11452978, 15632147. MetaNetX MNXR100261. Closed in the default model.
- glutamine [cytosol] -> glutamine [extracellular]. MAR05078, encoded by (SLC7A8 and SLC3A2) or SLC7A2 or SLC7A5 or SLC36A1 or SLC7A1 or SLC43A1 or SLC7A7 or SLC7A3 or SLC43A2. PMID 12930836, 16288981, 911815, 10049700, 10574970, 11389679, 11557028, 11564694, 12824232, 14574404. MetaNetX MNXR100259. Closed in the default model.
- glutamine [extracellular] + H+ [cytosol] + 2 Na+ [extracellular] -> glutamine [cytosol] + H+ [extracellular] + 2 Na+ [cytosol]. MAR05310, encoded by SLC38A5 or SLC38A3. MetaNetX MNXR100263.
- glutamine [cytosol] + serine [extracellular] -> glutamine [extracellular] + serine [cytosol]. MAR05487, encoded by SLC7A5 or SLC7A10 or SLC3A2. PMID 14770309, 14770310. MetaNetX MNXR104341. Closed in the default model.
- glutamine [cytosol] + methionine [extracellular] <-> glutamine [extracellular] + methionine [cytosol]. MAR05488, encoded by SLC7A5. PMID 14770309, 14770310. MetaNetX MNXR105529.
- glutamine [cytosol] + tryptophan [extracellular] <-> glutamine [extracellular] + tryptophan [cytosol]. MAR05489, encoded by SLC7A5. PMID 14770309, 14770310. MetaNetX MNXR105530.
- glutamine [cytosol] + phenylalanine [extracellular] <-> glutamine [extracellular] + phenylalanine [cytosol]. MAR05490, encoded by SLC7A5. PMID 14770309, 14770310. MetaNetX MNXR105531.
- glutamine [cytosol] + tyrosine [extracellular] <-> glutamine [extracellular] + tyrosine [cytosol]. MAR05491, encoded by SLC7A5. PMID 14770309, 14770310. MetaNetX MNXR105532.
- cysteine [cytosol] + glutamine [extracellular] <-> cysteine [extracellular] + glutamine [cytosol]. MAR05492, encoded by (SLC7A10 and SLC3A2) or (SLC7A5 and SLC3A2). PMID 14770309, 14770310. MetaNetX MNXR97000.
- cysteine [extracellular] -> cysteine [cytosol]. MAR05084, encoded by (SLC7A8 and SLC3A2) or SLC7A2 or SLC7A5 or SLC36A1 or SLC7A10 or SLC7A1 or SLC43A1 or SLC7A7 or SLC7A3 or SLC43A2. PMID 12930836, 16288981, 911815, 10049700, 10574970, 11389679, 11557028, 11564694, 12824232, 14574404. MetaNetX MNXR97029. Closed in the default model.
- cysteine [cytosol] + glycine [extracellular] <-> cysteine [extracellular] + glycine [cytosol]. MAR05465, encoded by (SLC7A8 and SLC3A2) or SLC7A5. PMID 14770309, 14770310. MetaNetX MNXR97001.
- cysteine [cytosol] + serine [extracellular] <-> cysteine [extracellular] + serine [cytosol]. MAR05504, encoded by SLC7A5. PMID 14770309, 14770310. MetaNetX MNXR105543.
- cysteine [cytosol] + methionine [extracellular] <-> cysteine [extracellular] + methionine [cytosol]. MAR05515, encoded by SLC7A5. PMID 14770309, 14770310. MetaNetX MNXR105554.
- cysteine [cytosol] + tryptophan [extracellular] <-> cysteine [extracellular] + tryptophan [cytosol]. MAR05525, encoded by SLC7A5. PMID 14770309, 14770310. MetaNetX MNXR105563.
- cysteine [cytosol] + tyrosine [extracellular] <-> cysteine [extracellular] + tyrosine [cytosol]. MAR05542, encoded by SLC7A5. PMID 14770309, 14770310. MetaNetX MNXR105573.
- cysteine [extracellular] + leucine [cytosol] -> cysteine [cytosol] + leucine [extracellular]. MAR05550, encoded by SLC7A9 and SLC3A1. PMID 14770309, 14770310. MetaNetX MNXR105581. Closed in the default model.
- cysteine [cytosol] + phenylalanine [extracellular] -> cysteine [extracellular] + phenylalanine [cytosol]. MAR05534, encoded by SLC7A5 or ABCA1. PMID 14770309, 14770310. MetaNetX MNXR97006. Closed in the default model.
- cysteine [cytosol] + proline [extracellular] <-> cysteine [extracellular] + proline [cytosol]. MAR05551, encoded by SLC7A5. PMID 14770309, 14770310. MetaNetX MNXR105582.
- cysteine [cytosol] + valine [extracellular] <-> cysteine [extracellular] + valine [cytosol]. MAR05553, encoded by SLC7A5. PMID 14770309, 14770310. MetaNetX MNXR105584.
- cysteine [cytosol] + threonine [extracellular] <-> cysteine [extracellular] + threonine [cytosol]. MAR05554, encoded by SLC7A5. PMID 14770309, 14770310. MetaNetX MNXR105585.
- cysteine [cytosol] + homoserine [extracellular] <-> cysteine [extracellular] + homoserine [cytosol]. MAR05555, encoded by SLC7A5. PMID 14770309, 14770310. MetaNetX MNXR105586.
- cysteine [cytosol] + isoleucine [extracellular] <-> cysteine [extracellular] + isoleucine [cytosol]. MAR05556, encoded by SLC7A5. PMID 14770309, 14770310. MetaNetX MNXR105587.
- cysteine [extracellular] + glycine [cytosol] + Na+ [extracellular] -> cysteine [cytosol] + glycine [extracellular] + Na+ [cytosol]. MAR05707, encoded by SLC7A6. PMID 14770309, 14770310. MetaNetX MNXR105719. Closed in the default model.
- cysteine [cytosol] + glycine [extracellular] + Na+ [extracellular] -> cysteine [extracellular] + glycine [cytosol] + Na+ [cytosol]. MAR05594, encoded by SLC7A6 or SLC7A5. PMID 14770309, 14770310. MetaNetX MNXR105621. Closed in the default model.
- cysteine [extracellular] + glutamine [cytosol] + Na+ [extracellular] -> cysteine [cytosol] + glutamine [extracellular] + Na+ [cytosol]. MAR05709, encoded by SLC7A6 or SLC1A5 or SLC1A4. PMID 14770309, 14770310. MetaNetX MNXR96998. Closed in the default model.
- cysteine [cytosol] + glutamine [extracellular] + Na+ [extracellular] -> cysteine [extracellular] + glutamine [cytosol] + Na+ [cytosol]. MAR05624, encoded by SLC7A6 or SLC1A5. PMID 14770309, 14770310. MetaNetX MNXR100249. Closed in the default model.
- cysteine [extracellular] + Na+ [extracellular] + serine [cytosol] -> cysteine [cytosol] + Na+ [cytosol] + serine [extracellular]. MAR05710, encoded by SLC7A6 or SLC1A5 or SLC1A4. PMID 14770309, 14770310. MetaNetX MNXR97009. Closed in the default model.
- cysteine [cytosol] + Na+ [extracellular] + serine [extracellular] -> cysteine [extracellular] + Na+ [cytosol] + serine [cytosol]. MAR05639, encoded by SLC7A6 or SLC1A5 or SLC1A4. PMID 14770309, 14770310. MetaNetX MNXR104334. Closed in the default model.
- cysteine [extracellular] + methionine [cytosol] + Na+ [extracellular] -> cysteine [cytosol] + methionine [extracellular] + Na+ [cytosol]. MAR05711, encoded by SLC7A6. PMID 14770309, 14770310. MetaNetX MNXR105720. Closed in the default model.
- cysteine [cytosol] + methionine [extracellular] + Na+ [extracellular] -> cysteine [extracellular] + methionine [cytosol] + Na+ [cytosol]. MAR05654, encoded by SLC7A6 or SLC7A5. PMID 14770309, 14770310. MetaNetX MNXR105666. Closed in the default model.
- cysteine [extracellular] + Na+ [extracellular] + tryptophan [cytosol] -> cysteine [cytosol] + Na+ [cytosol] + tryptophan [extracellular]. MAR05712, encoded by SLC7A6. PMID 14770309, 14770310. MetaNetX MNXR105721. Closed in the default model.
- cysteine [cytosol] + Na+ [extracellular] + tryptophan [extracellular] -> cysteine [extracellular] + Na+ [cytosol] + tryptophan [cytosol]. MAR05669, encoded by SLC7A6 or SLC7A5. PMID 14770309, 14770310. MetaNetX MNXR105681. Closed in the default model.
- cysteine [extracellular] + Na+ [extracellular] + phenylalanine [cytosol] -> cysteine [cytosol] + Na+ [cytosol] + phenylalanine [extracellular]. MAR05713, encoded by SLC7A6. PMID 14770309, 14770310. MetaNetX MNXR105722. Closed in the default model.
- cysteine [cytosol] + Na+ [extracellular] + phenylalanine [extracellular] -> cysteine [extracellular] + Na+ [cytosol] + phenylalanine [cytosol]. MAR05684, encoded by SLC7A6. PMID 14770309, 14770310. MetaNetX MNXR105696. Closed in the default model.
- cysteine [extracellular] + Na+ [extracellular] + tyrosine [cytosol] -> cysteine [cytosol] + Na+ [cytosol] + tyrosine [extracellular]. MAR05714, encoded by SLC7A6. PMID 14770309, 14770310. MetaNetX MNXR105723. Closed in the default model.
- cysteine [cytosol] + Na+ [extracellular] + tyrosine [extracellular] -> cysteine [extracellular] + Na+ [cytosol] + tyrosine [cytosol]. MAR05699, encoded by SLC7A6. PMID 14770309, 14770310. MetaNetX MNXR105711. Closed in the default model.
- cysteine [extracellular] + leucine [cytosol] + Na+ [extracellular] -> cysteine [cytosol] + leucine [extracellular] + Na+ [cytosol]. MAR05715, encoded by SLC7A6. PMID 14770309, 14770310. MetaNetX MNXR105724. Closed in the default model.
- cysteine [cytosol] + leucine [extracellular] + Na+ [extracellular] -> cysteine [extracellular] + leucine [cytosol] + Na+ [cytosol]. MAR05730, encoded by SLC7A6. PMID 14770309, 14770310. MetaNetX MNXR105737. Closed in the default model.
- cysteine [extracellular] + Na+ [extracellular] + proline [cytosol] -> cysteine [cytosol] + Na+ [cytosol] + proline [extracellular]. MAR05716, encoded by SLC7A6. PMID 14770309, 14770310. MetaNetX MNXR105725. Closed in the default model.
- cysteine [cytosol] + Na+ [extracellular] + proline [extracellular] -> cysteine [extracellular] + Na+ [cytosol] + proline [cytosol]. MAR05745, encoded by SLC7A6. PMID 14770309, 14770310. MetaNetX MNXR105752. Closed in the default model.
- cysteine [extracellular] + Na+ [extracellular] + valine [cytosol] -> cysteine [cytosol] + Na+ [cytosol] + valine [extracellular]. MAR05718, encoded by SLC7A6. PMID 14770309, 14770310. MetaNetX MNXR105726. Closed in the default model.
- cysteine [cytosol] + Na+ [extracellular] + valine [extracellular] -> cysteine [extracellular] + Na+ [cytosol] + valine [cytosol]. MAR05775, encoded by SLC7A6. PMID 14770309, 14770310. MetaNetX MNXR105777. Closed in the default model.
- cysteine [extracellular] + Na+ [extracellular] + threonine [cytosol] -> cysteine [cytosol] + Na+ [cytosol] + threonine [extracellular]. MAR05719, encoded by SLC7A6 or SLC1A5 or SLC1A4 or SLC7A11. PMID 14770309, 14770310. MetaNetX MNXR97015. Closed in the default model.
- cysteine [cytosol] + Na+ [extracellular] + threonine [extracellular] -> cysteine [extracellular] + Na+ [cytosol] + threonine [cytosol]. MAR05790, encoded by SLC7A6 or SLC1A5 or SLC1A4. PMID 14770309, 14770310. MetaNetX MNXR104838. Closed in the default model.
- cysteine [extracellular] + homoserine [cytosol] + Na+ [extracellular] -> cysteine [cytosol] + homoserine [extracellular] + Na+ [cytosol]. MAR05720, encoded by SLC7A6. PMID 14770309, 14770310. MetaNetX MNXR105727. Closed in the default model.
- cysteine [cytosol] + homoserine [extracellular] + Na+ [extracellular] -> cysteine [extracellular] + homoserine [cytosol] + Na+ [cytosol]. MAR05805, encoded by SLC7A6. PMID 14770309, 14770310. MetaNetX MNXR105802. Closed in the default model.
- cysteine [extracellular] + isoleucine [cytosol] + Na+ [extracellular] -> cysteine [cytosol] + isoleucine [extracellular] + Na+ [cytosol]. MAR05721, encoded by SLC7A6. PMID 14770309, 14770310. MetaNetX MNXR105728. Closed in the default model.
- cysteine [cytosol] + isoleucine [extracellular] + Na+ [extracellular] -> cysteine [extracellular] + isoleucine [cytosol] + Na+ [cytosol]. MAR05820, encoded by SLC7A6. PMID 14770309, 14770310. MetaNetX MNXR105817. Closed in the default model.
- cysteine [extracellular] + lysine [cytosol] + Na+ [extracellular] -> cysteine [cytosol] + lysine [extracellular] + Na+ [cytosol]. MAR05867, encoded by SLC7A6. PMID 14770309, 14770310. MetaNetX MNXR105863. Closed in the default model.
- cysteine [cytosol] + lysine [extracellular] -> cysteine [extracellular] + lysine [cytosol]. MAR05915, encoded by SLC7A9 and SLC7A6 and SLC3A1. PMID 14770309, 14770310. MetaNetX MNXR105911. Closed in the default model.
- cysteine [extracellular] + Na+ [extracellular] + ornithine [cytosol] -> cysteine [cytosol] + Na+ [cytosol] + ornithine [extracellular]. MAR05869, encoded by SLC7A6. PMID 14770309, 14770310. MetaNetX MNXR105865. Closed in the default model.
- cysteine [cytosol] + ornithine [extracellular] -> cysteine [extracellular] + ornithine [cytosol]. MAR05947, encoded by SLC7A9 and SLC7A6 and SLC3A1. PMID 14770309, 14770310. MetaNetX MNXR105942. Closed in the default model.
- cysteine [extracellular] + histidine [cytosol] + Na+ [extracellular] -> cysteine [cytosol] + histidine [extracellular] + Na+ [cytosol]. MAR05870, encoded by SLC7A6. PMID 14770309, 14770310. MetaNetX MNXR105866. Closed in the default model.
- cysteine [cytosol] + histidine [extracellular] -> cysteine [extracellular] + histidine [cytosol]. MAR05963, encoded by SLC7A9 and SLC7A6 and SLC3A1. PMID 14770309, 14770310. MetaNetX MNXR105957. Closed in the default model.
- cysteine [extracellular] + Na+ [extracellular] -> cysteine [cytosol] + Na+ [cytosol]. MAR06377, encoded by SLC6A15 or SLC1A5 or SLC1A4 or SLC38A4 or SLC6A19 or SLC6A14. PMID 12845534, 10823827, 11452978, 15632147. MetaNetX MNXR97028. Closed in the default model.
- cysteine [cytosol] -> cysteine [mitochondria]. MAR05121, no gene assigned. PMID 911815, 12930836, 16288981. MetaNetX MNXR97029.
- cysteine [extracellular] + H+ [cytosol] + Na+ [extracellular] <-> cysteine [cytosol] + H+ [extracellular] + Na+ [cytosol]. Transport of L-Cysteine with Symport of Sodium And Antiport of Proton by Snat5 Transporter, encoded by SLC38A5. PMID 12845534, 4652039, 18195088. MetaNetX MNXR97010.
- chloride [extracellular] + cysteine [extracellular] + 2 Na+ [extracellular] -> chloride [cytosol] + cysteine [cytosol] + 2 Na+ [cytosol]. MAR09599, encoded by SLC6A9 or SLC6A14. Closed in the default model.
- chloride [extracellular] + cysteine [extracellular] + Na+ [extracellular] -> chloride [cytosol] + cysteine [cytosol] + Na+ [cytosol]. Cysteine Transport by B0At3, encoded by CLTRN and SLC6A18. Closed in the default model.
- glutamine [extracellular] + histidine [cytosol] + Na+ [extracellular] -> glutamine [cytosol] + histidine [extracellular] + Na+ [cytosol]. MAR05840, encoded by SLC7A6. PMID 14770309, 14770310. MetaNetX MNXR105837. Closed in the default model.
- glutamine [cytosol] + leucine [extracellular] <-> glutamine [extracellular] + leucine [cytosol]. MAR05493, encoded by SLC7A5. PMID 14770309, 14770310. MetaNetX MNXR105533.
- glutamine [cytosol] + proline [extracellular] <-> glutamine [extracellular] + proline [cytosol]. MAR05494, encoded by SLC7A5. PMID 14770309, 14770310. MetaNetX MNXR105534.
- glutamine [cytosol] + valine [extracellular] <-> glutamine [extracellular] + valine [cytosol]. MAR05496, encoded by SLC7A5. PMID 14770309, 14770310. MetaNetX MNXR105536.
- glutamine [cytosol] + homoserine [extracellular] <-> glutamine [extracellular] + homoserine [cytosol]. MAR05498, encoded by SLC7A5. PMID 14770309, 14770310. MetaNetX MNXR105537.
- glutamine [cytosol] + isoleucine [extracellular] <-> glutamine [extracellular] + isoleucine [cytosol]. MAR05499, encoded by SLC7A5. PMID 14770309, 14770310. MetaNetX MNXR105538.
- glutamine [extracellular] + glycine [cytosol] + Na+ [extracellular] -> glutamine [cytosol] + glycine [extracellular] + Na+ [cytosol]. MAR05617, encoded by SLC7A6 or SLC7A5. PMID 14770309, 14770310. MetaNetX MNXR105639. Closed in the default model.
- glutamine [cytosol] + threonine [extracellular] -> glutamine [extracellular] + threonine [cytosol]. MAR05497, encoded by SLC7A5 or SLC7A10 or SLC3A2. PMID 14770309, 14770310. MetaNetX MNXR104840. Closed in the default model.
- glutamine [extracellular] + Na+ [extracellular] + serine [cytosol] -> glutamine [cytosol] + Na+ [cytosol] + serine [extracellular]. MAR05619, encoded by SLC7A6 or SLC1A5. PMID 14770309, 14770310. MetaNetX MNXR100251. Closed in the default model.
- glutamine [cytosol] + glycine [extracellular] + Na+ [extracellular] -> glutamine [extracellular] + glycine [cytosol] + Na+ [cytosol]. MAR05588, encoded by SLC7A6 or SLC7A5. PMID 14770309, 14770310. MetaNetX MNXR105615. Closed in the default model.
- glutamine [extracellular] + methionine [cytosol] + Na+ [extracellular] -> glutamine [cytosol] + methionine [extracellular] + Na+ [cytosol]. MAR05620, encoded by SLC7A6 or SLC7A5. PMID 14770309, 14770310. MetaNetX MNXR105640. Closed in the default model.
- glutamine [cytosol] + Na+ [extracellular] + serine [extracellular] -> glutamine [extracellular] + Na+ [cytosol] + serine [cytosol]. MAR05634, encoded by SLC7A6 or SLC1A5. PMID 14770309, 14770310. MetaNetX MNXR104340. Closed in the default model.
- glutamine [extracellular] + Na+ [extracellular] + tryptophan [cytosol] -> glutamine [cytosol] + Na+ [cytosol] + tryptophan [extracellular]. MAR05621, encoded by SLC7A6 or SLC7A5. PMID 14770309, 14770310. MetaNetX MNXR105641. Closed in the default model.
- glutamine [cytosol] + methionine [extracellular] + Na+ [extracellular] -> glutamine [extracellular] + methionine [cytosol] + Na+ [cytosol]. MAR05649, encoded by SLC7A6 or SLC7A5. PMID 14770309, 14770310. MetaNetX MNXR105661. Closed in the default model.
- glutamine [extracellular] + Na+ [extracellular] + phenylalanine [cytosol] -> glutamine [cytosol] + Na+ [cytosol] + phenylalanine [extracellular]. MAR05622, encoded by SLC7A6 or SLC7A5. PMID 14770309, 14770310. MetaNetX MNXR105642. Closed in the default model.
- glutamine [cytosol] + Na+ [extracellular] + tryptophan [extracellular] -> glutamine [extracellular] + Na+ [cytosol] + tryptophan [cytosol]. MAR05664, encoded by SLC7A6 or SLC7A5. PMID 14770309, 14770310. MetaNetX MNXR105676. Closed in the default model.
- glutamine [extracellular] + Na+ [extracellular] + tyrosine [cytosol] -> glutamine [cytosol] + Na+ [cytosol] + tyrosine [extracellular]. MAR05623, encoded by SLC7A6 or SLC7A5. PMID 14770309, 14770310. MetaNetX MNXR105643. Closed in the default model.
- glutamine [cytosol] + Na+ [extracellular] + phenylalanine [extracellular] -> glutamine [extracellular] + Na+ [cytosol] + phenylalanine [cytosol]. MAR05679, encoded by SLC7A6. PMID 14770309, 14770310. MetaNetX MNXR105691. Closed in the default model.
- glutamine [extracellular] + leucine [cytosol] + Na+ [extracellular] -> glutamine [cytosol] + leucine [extracellular] + Na+ [cytosol]. MAR05625, encoded by SLC7A6 or SLC7A5. PMID 14770309, 14770310. MetaNetX MNXR105644. Closed in the default model.
- glutamine [cytosol] + Na+ [extracellular] + tyrosine [extracellular] -> glutamine [extracellular] + Na+ [cytosol] + tyrosine [cytosol]. MAR05694, encoded by SLC7A6. PMID 14770309, 14770310. MetaNetX MNXR105706. Closed in the default model.
- glutamine [extracellular] + Na+ [extracellular] + proline [cytosol] -> glutamine [cytosol] + Na+ [cytosol] + proline [extracellular]. MAR05626, encoded by SLC7A6 or SLC7A5. PMID 14770309, 14770310. MetaNetX MNXR105645. Closed in the default model.
- glutamine [cytosol] + leucine [extracellular] + Na+ [extracellular] -> glutamine [extracellular] + leucine [cytosol] + Na+ [cytosol]. MAR05724, encoded by SLC7A6. PMID 14770309, 14770310. MetaNetX MNXR105731. Closed in the default model.
- glutamine [extracellular] + Na+ [extracellular] + valine [cytosol] -> glutamine [cytosol] + Na+ [cytosol] + valine [extracellular]. MAR05628, encoded by SLC7A6 or SLC7A5. PMID 14770309, 14770310. MetaNetX MNXR105646. Closed in the default model.
- glutamine [cytosol] + Na+ [extracellular] + proline [extracellular] -> glutamine [extracellular] + Na+ [cytosol] + proline [cytosol]. MAR05739, encoded by SLC7A6. PMID 14770309, 14770310. MetaNetX MNXR105746. Closed in the default model.
- glutamine [extracellular] + Na+ [extracellular] + threonine [cytosol] -> glutamine [cytosol] + Na+ [cytosol] + threonine [extracellular]. MAR05629, encoded by SLC7A6 or SLC1A5. PMID 14770309, 14770310. MetaNetX MNXR100255. Closed in the default model.
- glutamine [cytosol] + Na+ [extracellular] + valine [extracellular] -> glutamine [extracellular] + Na+ [cytosol] + valine [cytosol]. MAR05769, encoded by SLC7A6. PMID 14770309, 14770310. MetaNetX MNXR105771. Closed in the default model.
- glutamine [extracellular] + homoserine [cytosol] + Na+ [extracellular] -> glutamine [cytosol] + homoserine [extracellular] + Na+ [cytosol]. MAR05630, encoded by SLC7A6 or SLC7A5. PMID 14770309, 14770310. MetaNetX MNXR105647. Closed in the default model.
- glutamine [cytosol] + Na+ [extracellular] + threonine [extracellular] -> glutamine [extracellular] + Na+ [cytosol] + threonine [cytosol]. MAR05784, encoded by SLC7A6 or SLC1A5. PMID 14770309, 14770310. MetaNetX MNXR104839. Closed in the default model.
- glutamine [extracellular] + isoleucine [cytosol] + Na+ [extracellular] -> glutamine [cytosol] + isoleucine [extracellular] + Na+ [cytosol]. MAR05631, encoded by SLC7A6 or SLC7A5. PMID 14770309, 14770310. MetaNetX MNXR105648. Closed in the default model.
- glutamine [cytosol] + homoserine [extracellular] + Na+ [extracellular] -> glutamine [extracellular] + homoserine [cytosol] + Na+ [cytosol]. MAR05799, encoded by SLC7A6. PMID 14770309, 14770310. MetaNetX MNXR105796. Closed in the default model.
- glutamine [extracellular] + lysine [cytosol] + Na+ [extracellular] -> glutamine [cytosol] + lysine [extracellular] + Na+ [cytosol]. MAR05837, encoded by SLC7A6. PMID 14770309, 14770310. MetaNetX MNXR105834. Closed in the default model.
- glutamine [cytosol] + isoleucine [extracellular] + Na+ [extracellular] -> glutamine [extracellular] + isoleucine [cytosol] + Na+ [cytosol]. MAR05814, encoded by SLC7A6. PMID 14770309, 14770310. MetaNetX MNXR105811. Closed in the default model.
- glutamine [extracellular] + Na+ [extracellular] + ornithine [cytosol] -> glutamine [cytosol] + Na+ [cytosol] + ornithine [extracellular]. MAR05839, encoded by SLC7A6. PMID 14770309, 14770310. MetaNetX MNXR105836. Closed in the default model.
- glutamine [cytosol] + lysine [extracellular] -> glutamine [extracellular] + lysine [cytosol]. MAR05909, encoded by SLC7A9 and SLC7A6 and SLC3A1. PMID 14770309, 14770310. MetaNetX MNXR105905. Closed in the default model.
- glutamine [extracellular] + H+ [cytosol] + Na+ [extracellular] -> glutamine [cytosol] + H+ [extracellular] + Na+ [cytosol]. MAR06380, encoded by SLC38A5 or SLC38A1 or SLC38A2 or SLC38A4 or SLC6A14. PMID 12845534. MetaNetX MNXR100261. Closed in the default model.
- glutamine [cytosol] + ornithine [extracellular] -> glutamine [extracellular] + ornithine [cytosol]. MAR05941, encoded by SLC7A9 and SLC7A6 and SLC3A1. PMID 14770309, 14770310. MetaNetX MNXR105936. Closed in the default model.
- D-alanine [cytosol] + glutamine [extracellular] <-> D-alanine [extracellular] + glutamine [cytosol]. MAR07643, encoded by SLC7A10 and SLC3A2. MetaNetX MNXR95685.
- D-alanine [cytosol] + glycine [extracellular] <-> D-alanine [extracellular] + glycine [cytosol]. MAR07644, encoded by SLC7A10 and SLC3A2. MetaNetX MNXR95686.
- D-alanine [extracellular] + H+ [extracellular] -> D-alanine [cytosol] + H+ [cytosol]. MAR07645, encoded by SLC36A1. Rhea 28905, 28903; MetaNetX MNXR97135. Closed in the default model.
- D-alanine [cytosol] -> D-alanine [peroxisome]. MAR07646, encoded by SLC36A1. MetaNetX MNXR95702. Closed in the default model.
- D-alanine [extracellular] -> D-alanine [cytosol]. MAR09190, encoded by SLC7A10 and SLC3A2.
- glycine [cytosol] + serine [extracellular] -> glycine [extracellular] + serine [cytosol]. MAR05460, encoded by SLC7A5 or SLC7A10 or SLC3A2. PMID 14770309, 14770310. MetaNetX MNXR104342. Closed in the default model.
- glycine [extracellular] -> glycine [cytosol]. MAR05076, encoded by (SLC7A8 and SLC3A2) or SLC7A2 or SLC7A5 or SLC36A1 or SLC7A10 or SLC7A1 or SLC43A1 or SLC7A7 or SLC6A18 or SLC7A3 or SLC43A2. PMID 12930836, 16288981, 911815, 10049700, 10574970, 11389679, 11557028, 11564694, 12824232, 14574404. MetaNetX MNXR100368. Closed in the default model.
- glycine [cytosol] + methionine [extracellular] <-> glycine [extracellular] + methionine [cytosol]. MAR05461, encoded by SLC7A5. PMID 14770309, 14770310. MetaNetX MNXR105506.
- glycine [extracellular] + Na+ [extracellular] -> glycine [cytosol] + Na+ [cytosol]. MAR05320, encoded by SLC38A1 or SLC38A2 or SLC38A4 or SLC6A19 or SLC6A14. PMID 12845534, 10823827, 11452978, 15632147. MetaNetX MNXR100351. Closed in the default model.
- glycine [cytosol] + tryptophan [extracellular] <-> glycine [extracellular] + tryptophan [cytosol]. MAR05462, encoded by SLC7A5. PMID 14770309, 14770310. MetaNetX MNXR105507.
- glycine [cytosol] + phenylalanine [extracellular] <-> glycine [extracellular] + phenylalanine [cytosol]. MAR05463, encoded by SLC7A5. PMID 14770309, 14770310. MetaNetX MNXR105508.
- glycine [cytosol] + tyrosine [extracellular] <-> glycine [extracellular] + tyrosine [cytosol]. MAR05464, encoded by SLC7A5. PMID 14770309, 14770310. MetaNetX MNXR105509.
- glycine [cytosol] + leucine [extracellular] <-> glycine [extracellular] + leucine [cytosol]. MAR05466, encoded by SLC7A5. PMID 14770309, 14770310. MetaNetX MNXR105510.
- glycine [cytosol] + proline [extracellular] <-> glycine [extracellular] + proline [cytosol]. MAR05467, encoded by SLC7A5. PMID 14770309, 14770310. MetaNetX MNXR105511.
- glycine [cytosol] + valine [extracellular] <-> glycine [extracellular] + valine [cytosol]. MAR05469, encoded by SLC7A5. PMID 14770309, 14770310. MetaNetX MNXR105513.
- glycine [cytosol] + homoserine [extracellular] <-> glycine [extracellular] + homoserine [cytosol]. MAR05471, encoded by SLC7A5. PMID 14770309, 14770310. MetaNetX MNXR105514.
- glycine [cytosol] + isoleucine [extracellular] <-> glycine [extracellular] + isoleucine [cytosol]. MAR05472, encoded by SLC7A5. PMID 14770309, 14770310. MetaNetX MNXR105515.
- glycine [extracellular] + Na+ [extracellular] + serine [cytosol] -> glycine [cytosol] + Na+ [cytosol] + serine [extracellular]. MAR05589, encoded by SLC7A6 or SLC7A5. PMID 14770309, 14770310. MetaNetX MNXR105616. Closed in the default model.
- glycine [cytosol] + threonine [extracellular] -> glycine [extracellular] + threonine [cytosol]. MAR05470, encoded by SLC7A5 or SLC7A10 or SLC3A2. PMID 14770309, 14770310. MetaNetX MNXR104841. Closed in the default model.
- glycine [extracellular] + methionine [cytosol] + Na+ [extracellular] -> glycine [cytosol] + methionine [extracellular] + Na+ [cytosol]. MAR05590, encoded by SLC7A6 or SLC7A5. PMID 14770309, 14770310. MetaNetX MNXR105617. Closed in the default model.
- glycine [cytosol] + Na+ [extracellular] + serine [extracellular] -> glycine [extracellular] + Na+ [cytosol] + serine [cytosol]. MAR05632, encoded by SLC7A6 or SLC7A5. PMID 14770309, 14770310. MetaNetX MNXR105649. Closed in the default model.
- glycine [extracellular] + Na+ [extracellular] + tryptophan [cytosol] -> glycine [cytosol] + Na+ [cytosol] + tryptophan [extracellular]. MAR05591, encoded by SLC7A6 or SLC7A5. PMID 14770309, 14770310. MetaNetX MNXR105618. Closed in the default model.
- glycine [cytosol] + methionine [extracellular] + Na+ [extracellular] -> glycine [extracellular] + methionine [cytosol] + Na+ [cytosol]. MAR05647, encoded by SLC7A6 or SLC7A5. PMID 14770309, 14770310. MetaNetX MNXR105659. Closed in the default model.
- glycine [extracellular] + Na+ [extracellular] + phenylalanine [cytosol] -> glycine [cytosol] + Na+ [cytosol] + phenylalanine [extracellular]. MAR05592, encoded by SLC7A6 or SLC7A5. PMID 14770309, 14770310. MetaNetX MNXR105619. Closed in the default model.
- glycine [cytosol] + Na+ [extracellular] + tryptophan [extracellular] -> glycine [extracellular] + Na+ [cytosol] + tryptophan [cytosol]. MAR05662, encoded by SLC7A6 or SLC7A5. PMID 14770309, 14770310. MetaNetX MNXR105674. Closed in the default model.
- glycine [extracellular] + Na+ [extracellular] + tyrosine [cytosol] -> glycine [cytosol] + Na+ [cytosol] + tyrosine [extracellular]. MAR05593, encoded by SLC7A6 or SLC7A5. PMID 14770309, 14770310. MetaNetX MNXR105620. Closed in the default model.
- glycine [cytosol] + Na+ [extracellular] + phenylalanine [extracellular] -> glycine [extracellular] + Na+ [cytosol] + phenylalanine [cytosol]. MAR05677, encoded by SLC7A6. PMID 14770309, 14770310. MetaNetX MNXR105689. Closed in the default model.
- glycine [extracellular] + leucine [cytosol] + Na+ [extracellular] -> glycine [cytosol] + leucine [extracellular] + Na+ [cytosol]. MAR05595, encoded by SLC7A6 or SLC7A5. PMID 14770309, 14770310. MetaNetX MNXR105622. Closed in the default model.
- glycine [cytosol] + Na+ [extracellular] + tyrosine [extracellular] -> glycine [extracellular] + Na+ [cytosol] + tyrosine [cytosol]. MAR05692, encoded by SLC7A6. PMID 14770309, 14770310. MetaNetX MNXR105704. Closed in the default model.
- glycine [extracellular] + Na+ [extracellular] + proline [cytosol] -> glycine [cytosol] + Na+ [cytosol] + proline [extracellular]. MAR05596, encoded by SLC7A6 or SLC7A5. PMID 14770309, 14770310. MetaNetX MNXR105623. Closed in the default model.
- glycine [cytosol] + leucine [extracellular] + Na+ [extracellular] -> glycine [extracellular] + leucine [cytosol] + Na+ [cytosol]. MAR05722, encoded by SLC7A6. PMID 14770309, 14770310. MetaNetX MNXR105729. Closed in the default model.
- glycine [extracellular] + Na+ [extracellular] + valine [cytosol] -> glycine [cytosol] + Na+ [cytosol] + valine [extracellular]. MAR05598, encoded by SLC7A6 or SLC7A5. PMID 14770309, 14770310. MetaNetX MNXR105625. Closed in the default model.
- glycine [cytosol] + Na+ [extracellular] + proline [extracellular] -> glycine [extracellular] + Na+ [cytosol] + proline [cytosol]. MAR05737, encoded by SLC7A6. PMID 14770309, 14770310. MetaNetX MNXR105744. Closed in the default model.
- glycine [extracellular] + Na+ [extracellular] + threonine [cytosol] -> glycine [cytosol] + Na+ [cytosol] + threonine [extracellular]. MAR05599, encoded by SLC7A6 or SLC7A5. PMID 14770309, 14770310. MetaNetX MNXR105626. Closed in the default model.
- glycine [cytosol] + Na+ [extracellular] + valine [extracellular] -> glycine [extracellular] + Na+ [cytosol] + valine [cytosol]. MAR05767, encoded by SLC7A6. PMID 14770309, 14770310. MetaNetX MNXR105769. Closed in the default model.
- glycine [extracellular] + homoserine [cytosol] + Na+ [extracellular] -> glycine [cytosol] + homoserine [extracellular] + Na+ [cytosol]. MAR05600, encoded by SLC7A6 or SLC7A5. PMID 14770309, 14770310. MetaNetX MNXR105627. Closed in the default model.
- glycine [cytosol] + Na+ [extracellular] + threonine [extracellular] -> glycine [extracellular] + Na+ [cytosol] + threonine [cytosol]. MAR05782, encoded by SLC7A6. PMID 14770309, 14770310. MetaNetX MNXR105784. Closed in the default model.
- glycine [extracellular] + isoleucine [cytosol] + Na+ [extracellular] -> glycine [cytosol] + isoleucine [extracellular] + Na+ [cytosol]. MAR05601, encoded by SLC7A6 or SLC7A5. PMID 14770309, 14770310. MetaNetX MNXR105628. Closed in the default model.
- glycine [cytosol] + homoserine [extracellular] + Na+ [extracellular] -> glycine [extracellular] + homoserine [cytosol] + Na+ [cytosol]. MAR05797, encoded by SLC7A6. PMID 14770309, 14770310. MetaNetX MNXR105794. Closed in the default model.
- glycine [extracellular] + lysine [cytosol] + Na+ [extracellular] -> glycine [cytosol] + lysine [extracellular] + Na+ [cytosol]. MAR05827, encoded by SLC7A6. PMID 14770309, 14770310. MetaNetX MNXR105824. Closed in the default model.